KBase model GCF_000785105.2: Reactions with no subsystem (part 2 of 2)
Organism: Lentilactobacillus curieae
230 reactions and 168 genes.

109. 10-methyl-3-hydroxy-dodecanoyl-ACP hydro-lyase, EC 4.2.1.0
   10-methyl-3-hydroxy-dodecanoyl-ACP => H2O + 10-methyl-trans-dodec-2-enoyl-ACP  (cytosol)

110. 10-methyl-trans-dodec-2-enoyl-ACP:NAD+ oxidoreductase (A-specific), EC 1.3.1.0
   NADH + H+ + 10-methyl-trans-dodec-2-enoyl-ACP => NAD + 10-methyl-dodecanoyl-ACP  (cytosol)
   Genes: PL11_RS06840

111. 10-methyl-dodecanoyl-ACP:malonyl-[acyl-carrier-protein] C-acyltransferase (decarboxylating), EC 2.3.1.0
   Malonyl-acyl-carrierprotein- + 10-methyl-dodecanoyl-ACP => CO2 + ACP + 12-methyl-3-oxo-tetra-decanoyl-ACP  (cytosol)
   Genes: PL11_RS06790 and PL11_RS06810

112. 12-methyl-3-oxo-tetra-decanoyl-ACP:NADP+ oxidoreductase, EC 1.1.1.0
   NADPH + H+ + 12-methyl-3-oxo-tetra-decanoyl-ACP <=> NADP + 12-methyl-3-hydroxy-tetra-decanoyl-ACP  (cytosol)
   Genes: PL11_RS01175 and PL11_RS06805 and PL11_RS01425

113. 12-methyl-3-hydroxy-tetra-decanoyl-ACP hydro-lyase, EC 4.2.1.0
   12-methyl-3-hydroxy-tetra-decanoyl-ACP => H2O + 12-methyl-trans-tetra-dec-2-enoyl-ACP  (cytosol)

114. 12-methyl-trans-tetra-dec-2-enoyl-ACP:NAD+ oxidoreductase (A-specific), EC 1.3.1.0
   NADH + H+ + 12-methyl-trans-tetra-dec-2-enoyl-ACP => NAD + 12-methyl-tetra-decanoyl-ACP  (cytosol)
   Genes: PL11_RS06840

115. 12-methyl-tetra-decanoyl-ACP:malonyl-[acyl-carrier-protein] C-acyltransferase (decarboxylating), EC 2.3.1.0
   Malonyl-acyl-carrierprotein- + 12-methyl-tetra-decanoyl-ACP => CO2 + ACP + 14-methyl-3-oxo-hexa-decanoyl-ACP  (cytosol)
   Genes: PL11_RS06790 and PL11_RS06810

116. 14-methyl-3-oxo-hexa-decanoyl-ACP:NADP+ oxidoreductase, EC 1.1.1.0
   NADPH + H+ + 14-methyl-3-oxo-hexa-decanoyl-ACP <=> NADP + 14-methyl-3-hydroxy-hexa-decanoyl-ACP  (cytosol)
   Genes: PL11_RS01175 and PL11_RS06805 and PL11_RS01425

117. 14-methyl-3-hydroxy-hexa-decanoyl-ACP hydro-lyase, EC 4.2.1.0
   14-methyl-3-hydroxy-hexa-decanoyl-ACP => H2O + 14-methyl-trans-hexa-dec-2-enoyl-ACP  (cytosol)

118. 14-methyl-trans-hexa-dec-2-enoyl-ACP:NAD+ oxidoreductase (A-specific), EC 1.3.1.0
   NADH + H+ + 14-methyl-trans-hexa-dec-2-enoyl-ACP => NAD + 14-methyl-hexa-decanoyl-ACP  (cytosol)
   Genes: PL11_RS06840

119. DNA replication
   => DNA replication  (cytosol)
   Genes: PL11_RS08980 and PL11_RS04105 and PL11_RS09320 and PL11_RS09325 and PL11_RS04110 and PL11_RS09275 and PL11_RS09205 and PL11_RS04075 and PL11_RS00540 and PL11_RS04090 and PL11_RS07780 and PL11_RS06695 and PL11_RS08975 and PL11_RS08905 and PL11_RS04085 and PL11_RS06700 and PL11_RS08505 and PL11_RS07750 and PL11_RS08830 and PL11_RS09385 and PL11_RS09350

120. aminopeptidase, EC 3.4.13.18
   H2O + gly-asp-L <=> Glycine + L-Aspartate  (cytosol)
   Genes: PL11_RS05170 or PL11_RS06235

121. Gly-Phe aminopeptidase, EC 3.4.11.2
   H2O + Gly-Phe <=> Glycine + L-Phenylalanine  (cytosol)
   Genes: PL11_RS05170 or PL11_RS06235

122. aminopeptidase, EC 3.4.13.18
   H2O + L-alanylglycine <=> Glycine + L-Alanine  (cytosol)
   Genes: PL11_RS05170 or PL11_RS06235

123. Gly-Try aminopeptidase, EC 3.4.11.2
   H2O + Gly-Tyr <=> Glycine + L-Tyrosine  (cytosol)
   Genes: PL11_RS05170 or PL11_RS06235

124. aminopeptidase, EC 3.4.13.18
   H2O + Gly-Gln <=> Glycine + L-Glutamine  (cytosol)
   Genes: PL11_RS05170 or PL11_RS06235

125. Gly-Cys aminopeptidase, EC 3.4.11.2
   H2O + Gly-Cys <=> Glycine + L-Cysteine  (cytosol)
   Genes: PL11_RS05170 or PL11_RS06235

126. methionyl aminopeptidase
   H2O + gly-glu-L <=> L-Glutamate + Glycine  (cytosol)
   Genes: PL11_RS05170 or PL11_RS06235

127. 10-Formyltetrahydrofolate:L-glutamate ligase (ADP-forming), EC 6.3.2.12, 6.3.2.17
   ATP + L-Glutamate + 10-Formyltetrahydrofolate => ADP + Phosphate + H+ + 10-Formyl-THF-L-glutamate  (cytosol)
   Genes: PL11_RS09025

128. methionyl aminopeptidase
   H2O + ala-L-glu-L <=> L-Glutamate + L-Alanine  (cytosol)
   Genes: PL11_RS05170 or PL11_RS06235

129. 4-Hydroxy-L-glutamate:2-oxoglutarate aminotransferase, EC 2.6.1.23
   2-Oxoglutarate + 4-Hydroxy-L-glutamate <=> L-Glutamate + 4-Hydroxy-2-oxoglutarate  (cytosol)
   Genes: PL11_RS03650 and PL11_RS05310 and PL11_RS09145 and PL11_RS03985

130. methionyl aminopeptidase
   H2O + ala-L-Thr-L <=> L-Alanine + L-Threonine  (cytosol)
   Genes: PL11_RS05170 or PL11_RS06235

131. aminopeptidase, EC 3.4.13.18
   H2O + Ala-Gln <=> L-Alanine + L-Glutamine  (cytosol)
   Genes: PL11_RS05170 or PL11_RS06235

132. aminopeptidase, EC 3.4.13.18
   H2O + ala-L-asp-L <=> L-Alanine + L-Aspartate  (cytosol)
   Genes: PL11_RS05170 or PL11_RS06235

133. aminopeptidase, EC 3.4.13.18
   H2O + Ala-His <=> L-Alanine + L-Histidine  (cytosol)
   Genes: PL11_RS05170 or PL11_RS06235

134. methionyl aminopeptidase
   H2O + H+ + met-L-ala-L <=> L-Alanine + L-Methionine  (cytosol)
   Genes: PL11_RS05170 or PL11_RS06235

135. aminopeptidase, EC 3.4.13.18
   H2O + Gly-Met <=> Glycine + L-Methionine  (cytosol)
   Genes: PL11_RS05170 or PL11_RS06235

136. Gly-Leu aminopeptidase, EC 3.4.11.2
   H2O + Gly-Leu <=> Glycine + L-Leucine  (cytosol)
   Genes: PL11_RS05170 or PL11_RS06235

137. methionyl aminopeptidase
   H2O + gly-asn-L <=> Glycine + L-Asparagine  (cytosol)
   Genes: PL11_RS05170 or PL11_RS06235

138. Methyltransferase, EC 2.1.1.-
   S-Adenosyl-homocysteine + H+ + 5-Methyltetrahydropteroyltri-L-glutamate <=> S-Adenosyl-L-methionine + Tetrahydropteroyltri-L-glutamate  (cytosol)
   Genes: PL11_RS03590

139. Spermidine synthase
   S-Adenosyl-L-methionine + Putrescine => CO2 + 5-Methylthioadenosine + Spermidine  (cytosol)

140. S-Adenosyl-L-methionine hydrolase, EC 3.3.1.2
   H+ + 5-Methylthioadenosine + L-Homoserine => H2O + S-Adenosyl-L-methionine  (cytosol)

141. 2-Acetolactate carboxy-lyase, EC 4.1.1.5
   H+ + ALCTT => CO2 + ACTN  (cytosol)
   Genes: PL11_RS01185

142. NAD kinase (dTTP), EC 2.7.1.23
   NAD + TTP <=> NADP + H+ + dTDP  (cytosol)
   Genes: PL11_RS00880

143. methionyl aminopeptidase
   H2O + gly-pro-L => Glycine + L-Proline  (cytosol)
   Genes: PL11_RS05170 or PL11_RS06235

144. NCAIR synthetase and NCAIR mutase
   ATP + H2CO3 + AIR => ADP + Phosphate + H+ + 5'-Phosphoribosyl-4-carboxy-5-aminoimidazole  (cytosol)
   Genes: PL11_RS03425 and PL11_RS06690 and PL11_RS03430

145. 14-methyl-trans-pentadec-2-enoyl-ACP:NAD+ oxidoreductase (A-specific), EC 1.3.1.0
   NADH + H+ + 14-methyl-trans-pentadec-2-enoyl-ACP => NAD + 14-methyl-pentadecanoyl-ACP  (cytosol)
   Genes: PL11_RS06840

146. Acetyl-CoA:carbon-dioxide ligase (ADP-forming), EC 6.4.1.2
   Acetyl-CoA + Carboxybiotin-carboxyl-carrier protein => Malonyl-CoA + Holo-[carboxylase]  (cytosol)
   Genes: PL11_RS06830 and PL11_RS06835

147. 10-methyl-trans-undec-2-enoyl-ACP:NAD+ oxidoreductase (A-specific), EC 1.3.1.0
   NADH + H+ + 10-methyl-trans-undec-2-enoyl-ACP => NAD + 10-methyl-undecanoyl-ACP  (cytosol)
   Genes: PL11_RS06840

148. 10-methyl-undecanoyl-ACP:malonyl-[acyl-carrier-protein] C-acyltransferase (decarboxylating), EC 2.3.1.0
   Malonyl-acyl-carrierprotein- + 10-methyl-undecanoyl-ACP => CO2 + ACP + 12-methyl-3-oxo-tridecanoyl-ACP  (cytosol)
   Genes: PL11_RS06790 and PL11_RS06810

149. 12-methyl-3-oxo-tridecanoyl-ACP:NADP+ oxidoreductase, EC 1.1.1.0
   NADPH + H+ + 12-methyl-3-oxo-tridecanoyl-ACP <=> NADP + 12-methyl-3-hydroxy-tridecanoyl-ACP  (cytosol)
   Genes: PL11_RS01175 and PL11_RS06805 and PL11_RS01425

150. 6-methyl-trans-hept-2-enoyl-ACP:NAD+ oxidoreductase (A-specific), EC 1.3.1.0
   NADH + H+ + 6-methyl-trans-hept-2-enoyl-ACP => NAD + 6-methyl-heptanoyl-ACP  (cytosol)
   Genes: PL11_RS06840

151. 6-methyl-heptanoyl-ACP:malonyl-[acyl-carrier-protein] C-acyltransferase (decarboxylating), EC 2.3.1.0
   Malonyl-acyl-carrierprotein- + 6-methyl-heptanoyl-ACP => CO2 + ACP + 8-methyl-3-oxo-nonanoyl-ACP  (cytosol)
   Genes: PL11_RS06790 and PL11_RS06810

152. 8-methyl-3-oxo-nonanoyl-ACP:NADP+ oxidoreductase, EC 1.1.1.0
   NADPH + H+ + 8-methyl-3-oxo-nonanoyl-ACP <=> NADP + 8-methyl-3-hydroxy-nonanoyl-ACP  (cytosol)
   Genes: PL11_RS01175 and PL11_RS06805 and PL11_RS01425

153. guanylate kinase (GMP:dATP)
   H+ + dATP + GMP <=> GDP + dADP  (cytosol)
   Genes: PL11_RS08815 and PL11_RS06045

154. Isomaltose 6-alpha-D-glucanohydrolase, EC 3.2.1.10
   H2O + Brachiose => 2 D-Glucose  (cytosol)
   Genes: PL11_RS03130

155. D-glucose aldose-ketose-isomerase, EC 5.3.1.5
   D-Glucose <=> D-Fructose  (cytosol)
   Genes: PL11_RS03210

156. ATP:D-fructose 6-phosphotransferase, EC 2.7.1.1, 2.7.1.4
   ATP + D-Fructose <=> ADP + H+ + D-fructose-6-phosphate  (cytosol)
   Genes: PL11_RS01535

157. D-mannose-6-phosphate aldose-ketose-isomerase, EC 5.3.1.8
   D-mannose-6-phosphate <=> D-fructose-6-phosphate  (cytosol)
   Genes: PL11_RS01520

158. D-glucose-6-phosphate aldose-ketose-isomerase, EC 5.3.1.9
   D-glucose-6-phosphate <=> D-fructose-6-phosphate  (cytosol)
   Genes: PL11_RS01525 and PL11_RS00050

159. beta-glucosidase (methyl-alpha-D-glucoside), EC 3.2.1.21
   H2O + alpha-Methyl-D-glucoside <=> D-Glucose + Methanol  (cytosol)
   Genes: PL11_RS03235

160. beta-glucosidase, EC 3.2.1.21
   H2O + beta-Methylglucoside <=> D-Glucose + Methanol  (cytosol)
   Genes: PL11_RS03235

161. RNA transcription
   => RNA transcription  (cytosol)
   Genes: PL11_RS04040 and PL11_RS06465 and PL11_RS08940 and PL11_RS09260 and PL11_RS09570 and PL11_RS04120 and PL11_RS01340 and PL11_RS04045 and PL11_RS06470 and PL11_RS09380 and PL11_RS08900 and PL11_RS06630

162. alpha-N-arabinofuranosidase, EC 3.2.1.55
   2 H2O + Arabinan => 3 L-Arabinose  (cytosol)
   Genes: PL11_RS05565 or PL11_RS05555

163. aminopeptidase, EC 3.4.13.18
   H2O + Ala-Leu => L-Alanine + L-Leucine  (cytosol)
   Genes: PL11_RS05170 or PL11_RS06235

164. isotetradecanoyl-lipoteichoic acid synthesis (n=24), linked, unsubstituted, EC 2.7.8.12
   24 CDPglycerol + Diglucosyl-1,2 diisotetradecanoylglycerol <=> 24 CMP + 24 H+ + Isotetradecanoyllipoteichoic acid (n=24), linked, unsubstituted  (cytosol)
   Genes: PL11_RS09445

165. isotetradecanoyl-lipoteichoic acid synthesis (n=24), linked, glucose substituted, EC 2.4.1.52
   24 UDP-glucose + Isotetradecanoyllipoteichoic acid (n=24), linked, unsubstituted <=> 24 UDP + Isotetradecanoyllipoteichoic acid (n=24), linked, glucose substituted  (cytosol)
   Genes: PL11_RS02050

166. isotetradecanoyl-lipoteichoic acid synthesis (n=24), linked, N-acetylglucosamine substituted, EC 2.7.8.-
   24 UDP-N-acetylglucosamine + Isotetradecanoyllipoteichoic acid (n=24), linked, unsubstituted <=> 24 UDP + Isotetradecanoyllipoteichoic acid (n=24), linked, N-acetyl-D-glucosamine  (cytosol)
   Genes: PL11_RS07850

167. Protein biosynthesis
   => Protein biosynthesis  (cytosol)
   Genes: PL11_RS04080 and PL11_RS04060 and PL11_RS06555 and PL11_RS08835 and PL11_RS08385 and PL11_RS09390 and PL11_RS06570 and PL11_RS06720 and PL11_RS09465 and PL11_RS07655 and PL11_RS06560 and PL11_RS08755 and PL11_RS09395 and PL11_RS06635 and PL11_RS09980 and PL11_RS06585 and PL11_RS06625 and PL11_RS00530 and PL11_RS06545 and PL11_RS08945 and PL11_RS06580 and PL11_RS06495 and PL11_RS04070 and PL11_RS09840 and PL11_RS07630 and PL11_RS08620 and PL11_RS10010 and PL11_RS09430 and PL11_RS06410 and PL11_RS00535 and PL11_RS06535 and PL11_RS08510 and PL11_RS08745 and PL11_RS08210 and PL11_RS07315 and PL11_RS07220 and PL11_RS08625 and PL11_RS09140 and PL11_RS07690 and PL11_RS06665 and PL11_RS08925 and PL11_RS09625 and PL11_RS08870 and PL11_RS06715 and PL11_RS07625 and PL11_RS06510 and PL11_RS06620 and PL11_RS08575 and PL11_RS07125 and PL11_RS09470 and PL11_RS06520 and PL11_RS06505 and PL11_RS06710 and PL11_RS06595 and PL11_RS01060 and PL11_RS00775 and PL11_RS06485 and PL11_RS06480 and PL11_RS06660 and PL11_RS06220 and PL11_RS06530 and PL11_RS08525 and PL11_RS06525 and PL11_RS08520 and PL11_RS07095 and PL11_RS07685 and PL11_RS06575 and PL11_RS06550 and PL11_RS07340 and PL11_RS06565 and PL11_RS06615 and PL11_RS06500 and PL11_RS06540 and PL11_RS07680 and PL11_RS04115 and PL11_RS02535 and PL11_RS06590 and PL11_RS06515 and PL11_RS08660

168. Maltodextrin glucosidase (dextrin)
   5 H2O + Dextrin => 6 D-Glucose  (cytosol)
   Genes: PL11_RS03130

169. 3-Oxooctodecanoyl-ACP:malonyl-[acyl-carrier-protein] C-acyltransferase (decarboxylating), EC 2.3.1.0
   hexadecanoyl-acp + Malonyl-acyl-carrierprotein- => CO2 + ACP + 3-Oxooctodecanoyl-ACP  (cytosol)
   Genes: PL11_RS06790 and PL11_RS06810

170. 3-Hydroxyoctodecanoyl-ACP:NADP+ oxidoreductase, EC 1.1.1.0
   NADPH + H+ + 3-Oxooctodecanoyl-ACP <=> NADP + 3-Hydroxyoctodecanoyl-ACP  (cytosol)
   Genes: PL11_RS01175 and PL11_RS06805 and PL11_RS01425

171. rxn04132
   H2O + 5-Hydroxyisourate => CO2 + H+ + (R)-Allantoin  (cytosol)

172. anteisopentadecanoyl-lipoteichoic acid synthesis (n=24), linked, unsubstituted, EC 2.7.8.12
   24 CDPglycerol + Diglucosyl-1,2 dianteisopentadecanoylglycerol <=> 24 CMP + 24 H+ + Anteisopentadecanoyllipoteichoic acid (n=24), linked, unsubstituted  (cytosol)
   Genes: PL11_RS09445

173. anteisopentadecanoyl-lipoteichoic acid synthesis (n=24), linked, N-acetylglucosamine substituted, EC 2.7.8.-
   24 UDP-N-acetylglucosamine + Anteisopentadecanoyllipoteichoic acid (n=24), linked, unsubstituted <=> 24 UDP + Anteisopentadecanoyllipoteichoic acid (n=24), linked, N-acetyl-D-glucosamine  (cytosol)
   Genes: PL11_RS07850

174. anteisopentadecanoyl-lipoteichoic acid synthesis (n=24), linked, glucose substituted, EC 2.4.1.52
   24 UDP-glucose + Anteisopentadecanoyllipoteichoic acid (n=24), linked, unsubstituted <=> 24 UDP + Anteisopentadecanoyllipoteichoic acid (n=24), linked, glucose substituted  (cytosol)
   Genes: PL11_RS02050

175. Nitrous-oxide:(acceptor) oxidoreductase (NO-forming), EC 1.7.99.7
   Quinol + 2 NO <=> H2O + Chinone + Nitrous oxide  (cytosol)
   Genes: PL11_RS01325

176. 4-methyl-trans-pent-2-enoyl-ACP:NAD+ oxidoreductase (A-specific), EC 1.3.1.0
   NADH + H+ + 4-methyl-trans-pent-2-enoyl-ACP => NAD + 4-methyl-pentanoyl-ACP  (cytosol)
   Genes: PL11_RS06840

177. 4-methyl-pentanoyl-ACP:malonyl-[acyl-carrier-protein] C-acyltransferase (decarboxylating), EC 2.3.1.0
   Malonyl-acyl-carrierprotein- + 4-methyl-pentanoyl-ACP => CO2 + ACP + 6-methyl-3-oxo-heptanoyl-ACP  (cytosol)
   Genes: PL11_RS06790 and PL11_RS06810

178. 6-methyl-3-oxo-heptanoyl-ACP:NADP+ oxidoreductase, EC 1.1.1.0
   NADPH + H+ + 6-methyl-3-oxo-heptanoyl-ACP <=> NADP + 6-methyl-3-hydroxy-heptanoyl-ACP  (cytosol)
   Genes: PL11_RS01175 and PL11_RS06805 and PL11_RS01425

179. 12-methyl-trans-tridec-2-enoyl-ACP:NAD+ oxidoreductase (A-specific), EC 1.3.1.0
   NADH + H+ + 12-methyl-trans-tridec-2-enoyl-ACP => NAD + 12-methyl-tridecanoyl-ACP  (cytosol)
   Genes: PL11_RS06840

180. 12-methyl-tridecanoyl-ACP:malonyl-[acyl-carrier-protein] C-acyltransferase (decarboxylating), EC 2.3.1.0
   Malonyl-acyl-carrierprotein- + 12-methyl-tridecanoyl-ACP => CO2 + ACP + 14-methyl-3-oxo-pentadecanoyl-ACP  (cytosol)
   Genes: PL11_RS06790 and PL11_RS06810

181. 14-methyl-3-oxo-pentadecanoyl-ACP:NADP+ oxidoreductase, EC 1.1.1.0
   NADPH + H+ + 14-methyl-3-oxo-pentadecanoyl-ACP <=> NADP + 14-methyl-3-hydroxy-pentadecanoyl-ACP  (cytosol)
   Genes: PL11_RS01175 and PL11_RS06805 and PL11_RS01425

182. glycerol-3-phosphate: acyl-coa acyltransferase (16:0), EC 2.3.1.15
   H+ + Glycerol-3-phosphate + Palmitoyl-CoA => CoA + 1-hexadecanoyl-sn-glycerol 3-phosphate  (cytosol)
   Genes: PL11_RS08970 and PL11_RS08890

183. palmitoyl-1-acylglycerol-3-phosphate O-acyltransferase, EC 2.3.1.51
   Palmitoyl-CoA + 1-hexadecanoyl-sn-glycerol 3-phosphate => CoA + 1,2-dihexadecanoyl-sn-glycerol 3-phosphate  (cytosol)
   Genes: PL11_RS09650

184. isopentadecanoyl-lipoteichoic acid synthesis (n=24), linked, unsubstituted, EC 2.7.8.12
   24 CDPglycerol + Diglucosyl-1,2 diisopentadecanoylglycerol <=> 24 CMP + 24 H+ + Isopentadecanoyllipoteichoic acid (n=24), linked, unsubstituted  (cytosol)
   Genes: PL11_RS09445

185. isopentadecanoyl-lipoteichoic acid synthesis (n=24), linked, glucose substituted, EC 2.4.1.52
   24 UDP-glucose + Isopentadecanoyllipoteichoic acid (n=24), linked, unsubstituted <=> 24 UDP + Isopentadecanoyllipoteichoic acid (n=24), linked, glucose substituted  (cytosol)
   Genes: PL11_RS02050

186. isopentadecanoyl-lipoteichoic acid synthesis (n=24), linked, N-acetylglucosamine substituted, EC 2.7.8.-
   24 UDP-N-acetylglucosamine + Isopentadecanoyllipoteichoic acid (n=24), linked, unsubstituted <=> 24 UDP + Isopentadecanoyllipoteichoic acid (n=24), linked, N-acetyl-D-glucosamine  (cytosol)
   Genes: PL11_RS07850

187. Dihydrolipoamide:NAD+ oxidoreductase, EC 1.8.1.4
   NAD + Dihydrolipoamide <=> NADH + H+ + Lipoamide  (cytosol)
   Genes: PL11_RS00600

188. 8-methyl-trans-non-2-enoyl-ACP:NAD+ oxidoreductase (A-specific), EC 1.3.1.0
   NADH + H+ + 8-methyl-trans-non-2-enoyl-ACP => NAD + 8-methyl-nonanoyl-ACP  (cytosol)
   Genes: PL11_RS06840

189. 8-methyl-nonanoyl-ACP:malonyl-[acyl-carrier-protein] C-acyltransferase (decarboxylating), EC 2.3.1.0
   Malonyl-acyl-carrierprotein- + 8-methyl-nonanoyl-ACP => CO2 + ACP + 10-methyl-3-oxo-undecanoyl-ACP  (cytosol)
   Genes: PL11_RS06790 and PL11_RS06810

190. 10-methyl-3-oxo-undecanoyl-ACP:NADP+ oxidoreductase, EC 1.1.1.0
   NADPH + H+ + 10-methyl-3-oxo-undecanoyl-ACP <=> NADP + 10-methyl-3-hydroxy-undecanoyl-ACP  (cytosol)
   Genes: PL11_RS01175 and PL11_RS06805 and PL11_RS01425

191. myristoyl-lipoteichoic acid synthesis (n=24), linked, unsubstituted, EC 2.7.8.12
   24 CDPglycerol + Diglucosyl-1,2 dimyristoylglycerol <=> 24 CMP + 24 H+ + Myristoyllipoteichoic acid (n=24), linked, unsubstituted  (cytosol)
   Genes: PL11_RS09445

192. myristoyl-lipoteichoic acid synthesis (n=24), linked, glucose substituted, EC 2.4.1.52
   24 UDP-glucose + Myristoyllipoteichoic acid (n=24), linked, unsubstituted <=> 24 UDP + Myristoyllipoteichoic acid (n=24), linked, glucose substituted  (cytosol)
   Genes: PL11_RS02050

193. myristoyl-lipoteichoic acid synthesis (n=24), linked, N-acetylglucosamine substituted, EC 2.7.8.-
   24 UDP-N-acetylglucosamine + Myristoyllipoteichoic acid (n=24), linked, unsubstituted <=> 24 UDP + Myristoyllipoteichoic acid (n=24), linked, N-acetyl-D-glucosamine  (cytosol)
   Genes: PL11_RS07850

194. CDP-glycerol:poly(glycerophosphate) glycerophosphotransferase, EC 2.7.8.12
   45 CDPglycerol + N-Acetyl-beta-D-mannosaminyl-1,4-N-acetyl-D- glucosaminyldiphosphoundecaprenol <=> 45 CMP + 45 H+ + Prenol-45n teichoic acid  (cytosol)
   Genes: PL11_RS09455 and PL11_RS09445

195. Poly(glycerol-phosphate) alpha-glucosyltransferase, EC 2.4.1.52
   45 UDP-glucose + Prenol-45n teichoic acid <=> 45 UDP + Prenol-45n teichoic acid-glucose substituted  (cytosol)
   Genes: PL11_RS02050

196. D-alanine-poly(phosphoribitol) ligase, EC 6.1.1.13
   45 ATP + 45 D-Alanine + Prenol-45n teichoic acid => 45 PPi + 45 AMP + 90 H+ + Prenol-45n teichoic acid-alanine substituted  (cytosol)

197. rxn04133
   H2O + 5-Hydroxyisourate => CO2 + H+ + Allantoin  (cytosol)

198. palmitoyl-lipoteichoic acid synthesis (n=24), linked, unsubstituted, EC 2.7.8.12
   24 CDPglycerol + Diglucosyl-1,2 dipalmitoylglycerol <=> 24 CMP + 24 H+ + Palmitoyllipoteichoic acid (n=24), linked, unsubstituted  (cytosol)
   Genes: PL11_RS09445

199. palmitoyl-lipoteichoic acid synthesis (n=24), linked, glucose substituted, EC 2.4.1.52
   24 UDP-glucose + Palmitoyllipoteichoic acid (n=24), linked, unsubstituted <=> 24 UDP + Palmitoyllipoteichoic acid (n=24), linked, glucose substituted  (cytosol)
   Genes: PL11_RS02050

200. palmitoyl-lipoteichoic acid synthesis (n=24), linked, N-acetylglucosamine substituted, EC 2.7.8.-
   24 UDP-N-acetylglucosamine + Palmitoyllipoteichoic acid (n=24), linked, unsubstituted <=> 24 UDP + Palmitoyllipoteichoic acid (n=24), linked, N-acetyl-D-glucosamine  (cytosol)
   Genes: PL11_RS07850

201. trans-Octodec-2-enoyl-ACP:NAD+ oxidoreductase (A-specific), EC 1.3.1.0
   NADH + H+ + trans-Octodec-2-enoyl-ACP => NAD + Octodecanoyl-ACP  (cytosol)
   Genes: PL11_RS06840

202. (S)-2-methylbutanoyl-CoA:oxygen 2,3-oxidoreductase, EC 1.3.99.2
   2 H2O + 2 Tiglyl-CoA => O2 + 2 2-Methylbutyryl-CoA  (cytosol)

203. 2-octaprenyl-6-methoxyphenol hydroxylase
   O2 + 2-Octaprenyl-6-methoxyphenol => H2O + 2-Octaprenyl-6-methoxy-1,4-benzoquinone  (cytosol)

204. Adenosine 3',5'-bisphosphate 3'-phosphohydrolase, EC 3.1.3.7
   H2O + Adenosine 3-5-bisphosphate => Phosphate + AMP  (cytosol)

205. rxn12008, EC 2.5.1.-
   Isopentenyldiphosphate + all-trans-Heptaprenyl diphosphate => PPi + H+ + Farnesylfarnesylgeraniol  (cytosol)

206. 2-octaprenylphenol hydroxylase
   O2 + 2 2-Octaprenylphenol => 2 2-Octaprenyl-6-hydroxyphenol  (cytosol)

207. 4-amino-5-hydroxymethyl-2-methylpyrimidine synthetase
   H2O + AIR => 0.5 O2 + Phosphate + H+ + Glycolaldehyde + Toxopyrimidine  (cytosol)

208. TECA4S
   H2O + 30 UDP-glucose + 30 UDP-N-acetyl-D-galactosamine => 30 UDP + 30 H+ + 30 UMP + tcam  (cytosol)

209. isoheptadecanoyl-UDP-glucosyltransferase (monoglucosyl)
   UDP-glucose + 1,2-Diisoheptadecanoyl-sn-glycerol => UDP + Monoglucosyl-1,2 diisoheptadecanoylglycerol  (cytosol)

210. isoheptadecanoyl-UDP-glucosyltransferase (diglucosyl)
   UDP-glucose + Monoglucosyl-1,2 diisoheptadecanoylglycerol => UDP + Diglucosyl-1,2 diisoheptadecanoylglycerol  (cytosol)

211. isoheptadecanoyl-lipoteichoic acid synthesis (n=24), linked, unsubstituted, EC 2.7.8.12
   24 CDPglycerol + Diglucosyl-1,2 diisoheptadecanoylglycerol <=> 24 CMP + 24 H+ + Isoheptadecanoyllipoteichoic acid (n=24), linked, unsubstituted  (cytosol)
   Genes: PL11_RS09445

212. isoheptadecanoyl-lipoteichoic acid synthesis (n=24), linked, N-acetylglucosamine substituted, EC 2.7.8.-
   24 UDP-N-acetylglucosamine + Isoheptadecanoyllipoteichoic acid (n=24), linked, unsubstituted <=> 24 UDP + Isoheptadecanoyllipoteichoic acid (n=24), linked, N-acetyl-D-glucosamine  (cytosol)
   Genes: PL11_RS07850

213. isoheptadecanoyl-lipoteichoic acid synthesis (n=24), linked, glucose substituted, EC 2.4.1.52
   24 UDP-glucose + Isoheptadecanoyllipoteichoic acid (n=24), linked, unsubstituted <=> 24 UDP + Isoheptadecanoyllipoteichoic acid (n=24), linked, glucose substituted  (cytosol)
   Genes: PL11_RS02050

214. isoheptadecanoyl-lipoteichoic acid synthesis (n=24), unlinked, D-alanine substituted
   24 ATP + 24 D-Alanine + Isoheptadecanoyllipoteichoic acid (n=24), linked, unsubstituted => 24 PPi + 24 AMP + 48 H+ + Isoheptadecanoyllipoteichoic acid (n=24), linked, D-alanine substituted  (cytosol)

215. stearoyl-UDP-glucosyltransferase (monoglucosyl)
   UDP-glucose + 1,2-Diacyl-sn-glycerol dioctadecanoyl => UDP + Monoglucosyl-1,2 distearoylglycerol  (cytosol)

216. stearoyl-UDP-glucosyltransferase (diglucosyl)
   UDP-glucose + Monoglucosyl-1,2 distearoylglycerol => UDP + Diglucosyl-1,2 distearoylglycerol  (cytosol)

217. stearoyl-lipoteichoic acid synthesis (n=24), linked, unsubstituted, EC 2.7.8.12
   24 CDPglycerol + Diglucosyl-1,2 distearoylglycerol <=> 24 CMP + 24 H+ + Stearoyllipoteichoic acid (n=24), linked, unsubstituted  (cytosol)
   Genes: PL11_RS09445

218. stearoyl-lipoteichoic acid synthesis (n=24), linked, N-acetylglucosamine substituted, EC 2.7.8.-
   24 UDP-N-acetylglucosamine + Stearoyllipoteichoic acid (n=24), linked, unsubstituted <=> 24 UDP + Stearoyllipoteichoic acid (n=24), linked, N-acetyl-D-glucosamine  (cytosol)
   Genes: PL11_RS07850

219. stearoyl-lipoteichoic acid synthesis (n=24), linked, glucose substituted, EC 2.4.1.52
   24 UDP-glucose + Stearoyllipoteichoic acid (n=24), linked, unsubstituted <=> 24 UDP + Stearoyllipoteichoic acid (n=24), linked, glucose substituted  (cytosol)
   Genes: PL11_RS02050

220. stearoyl-lipoteichoic acid synthesis (n=24), unlinked, D-alanine substituted
   24 ATP + 24 D-Alanine + Stearoyllipoteichoic acid (n=24), linked, unsubstituted => 24 PPi + 24 AMP + 48 H+ + Stearoyllipoteichoic acid (n=24), linked, D-alanine substituted  (cytosol)

221. anteisoheptadecanoyl-UDP-glucosyltransferase (monoglucosyl)
   UDP-glucose + 1,2-Dianteisoheptadecanoyl-sn-glycerol => UDP + Monoglucosyl-1,2 dianteisoheptadecanoylglycerol  (cytosol)

222. anteisoheptadecanoyl-UDP-glucosyltransferase (diglucosyl)
   UDP-glucose + Monoglucosyl-1,2 dianteisoheptadecanoylglycerol => UDP + Diglucosyl-1,2 dianteisoheptadecanoylglycerol  (cytosol)

223. anteisoheptadecanoyl-lipoteichoic acid synthesis (n=24), linked, unsubstituted, EC 2.7.8.12
   24 CDPglycerol + Diglucosyl-1,2 dianteisoheptadecanoylglycerol <=> 24 CMP + 24 H+ + Anteisoheptadecanoyllipoteichoic acid (n=24), linked, unsubstituted  (cytosol)
   Genes: PL11_RS09445

224. anteisoheptadecanoyl-lipoteichoic acid synthesis (n=24), linked, N-acetylglucosamine substituted, EC 2.7.8.-
   24 UDP-N-acetylglucosamine + Anteisoheptadecanoyllipoteichoic acid (n=24), linked, unsubstituted <=> 24 UDP + Anteisoheptadecanoyllipoteichoic acid (n=24), linked, N-acetyl-D-glucosamine  (cytosol)
   Genes: PL11_RS07850

225. anteisoheptadecanoyl-lipoteichoic acid synthesis (n=24), linked, glucose substituted, EC 2.4.1.52
   24 UDP-glucose + Anteisoheptadecanoyllipoteichoic acid (n=24), linked, unsubstituted <=> 24 UDP + Anteisoheptadecanoyllipoteichoic acid (n=24), linked, glucose substituted  (cytosol)
   Genes: PL11_RS02050

226. anteisoheptadecanoyl-lipoteichoic acid synthesis (n=24), unlinked, D-alanine substituted
   24 ATP + 24 D-Alanine + Anteisoheptadecanoyllipoteichoic acid (n=24), linked, unsubstituted => 24 PPi + 24 AMP + 48 H+ + Anteisoheptadecanoyllipoteichoic acid (n=24), linked, D-alanine substituted  (cytosol)

227. peptide-methionine:thioredoxin-disulfide S-oxidoreductase, EC 1.8.4.12
   H2O + trdox + Peptide-L-methionine <=> trdrd + Peptide-L-methionine (R)-S-oxide  (cytosol)
   Genes: PL11_RS08995

228. hydrogen peroxide reductase (thioredoxin), EC 1.11.1.-
   H2O2 + trdrd => 2 H2O + trdox  (cytosol)
   Genes: PL11_RS09805 and PL11_RS02360

229. 2-Acetolactate pyruvate-lyase (carboxylating), EC 2.2.1.6
   TPP + ALCTT <=> Pyruvate + 2-Hydroxyethyl-ThPP  (cytosol)
   Genes: PL11_RS01190

230. (S)-2-Aceto-2-hydroxybutanoate pyruvate-lyase (carboxylating), EC 2.2.1.6
   2-Oxobutyrate + 2-Hydroxyethyl-ThPP => TPP + 2-Aceto-2-hydroxybutanoate  (cytosol)